Coenzymes and prosthetic groups in Lactiplantibacillus plantarum WCFS1
Subsystem of MD2 (SystemsBioinformatics/pub-data), a genome-scale metabolic model of Lactiplantibacillus plantarum WCFS1. It holds 3 reactions and 3 genes.

reaction | equation | compartment | EC | gene rule | PMID
ASP1DC: Aspartate 1-decarboxylase | L-Aspartate + H+ => Beta-Alanine + CO2 | cytosol | 4.1.1.11, 4.1.1.15 | lp_0579 | -
AMMQT7: S adenosylmethione2 demthylmenaquinone methyltransferase  menaquinone 7 | 2 Demethylmenaquinone 7 + S-Adenosyl-L-methionine + NADPH => S-Adenosyl-L-homocysteine + Menaquinol 7 + NADP+ | cytosol | - | lp_3431 | -
FCLT_2: Heme B synthesis reaction | Fe2+ + Protoporphyrin => H+ + Protoheme C34H30FeN4O4 | cytosol | 4.99.1.1 | lp_1296 | -

Genes: lp_0579, lp_3431, lp_1296